Cardiolipin Biosynthesis CL(14:0/14:0/15:0/27:1(9Z)) (PW008134)

Organism: Saccharomyces cerevisiae S288C
Source: YMDB

Reactions of these enzymes among the pathway's metabolites
1. PA(14:0/14:0) + hydron + Cytidine triphosphate => Pyrophosphate + CDP-DG(14:0/14:0); enzyme: Phosphatidate cytidylyltransferase (CDS1), Phosphatidate cytidylyltransferase, mitochondrial (TAM41)
2. CDP-DG(14:0/14:0) + Glycerol 3-phosphate => PGP(14:0/14:0) + hydron + Cytidine monophosphate; enzyme: CDP-diacylglycerol--glycerol-3-phosphate 3-phosphatidyltransferase (PGS1)
3. PGP(14:0/14:0) + water => phosphate + PG(14:0/14:0); enzyme: Phosphatidylglycerophosphatase GEP4, mitochondrial (GEP4)
4. PG(14:0/14:0) + CDP-DG(15:0/27:1(9Z)) => Cytidine monophosphate + Hydrogen Ion + CL(14:0/14:0/15:0/27:1(9Z)); enzyme: Cardiolipin synthase (CRD1)
5. CL(14:0/14:0/15:0/27:1(9Z)) => 1-MLCL(0:0/14:0/14:0/15:0); enzyme: Cld1p (N1P9W4)
6. 2-MLCL(14:0/14:0/15:0/0:0) => CL(14:0/14:0/15:0/27:1(9Z)); enzyme: Taz1p (N1NWI7)

Proteins
Probable 1-acyl-sn-glycerol-3-phosphate acyltransferase (SLC1, YDL052C, P33333); Glycerol-3-phosphate O-acyltransferase 1 (GPT1, YBL011W, P32784); Glycerol-3-phosphate O-acyltransferase 2 (GPT2, YKR067W, P36148); Lysophospholipid acyltransferase (ALE1, YOR175C, Q08548); CDP-diacylglycerol--glycerol-3-phosphate 3-phosphatidyltransferase (PGS1, YCL004W, P25578); Phosphatidate cytidylyltransferase (CDS1, YBR029C, P38221); Cardiolipin synthase (CRD1, YDL142C, Q07560); Lipase 5 (TGL5, YOR081C, Q12043); Lipase 4 (TGL4, YKR089C, P36165); Phosphatidylglycerophosphatase GEP4, mitochondrial (GEP4, YHR100C, P38812); Taz1p (N1NWI7); Cld1p (N1P9W4); Mitochondrial distribution and morphology protein 35 (MDM35, YKL053C-A, O60200); Mitochondrial distribution and morphology protein 10 (MDM10, YAL010C, P18409); Maintenance of mitochondrial morphology protein 1 (MMM1, YLL006W, P41800); Mitochondrial distribution and morphology protein 34 (MDM34, YGL219C, P53083); Phosphatidate cytidylyltransferase, mitochondrial (TAM41, YGR046W, P53230); Protein UPS1, mitochondrial (UPS1, YLR193C, Q05776); Lysophosphatidic acid:oleoyl-CoA acyltransferase 1 (LOA1, YPR139C, Q06508); Mitochondrial distribution and morphology protein 12 (MDM12, YOL009C, Q92328)

Metabolites
Coenzyme A; Glycerol 3-phosphate; Pyrophosphate; LPA(16:0/0:0); Cytidine triphosphate; Palmityl-CoA; Dihydroxyacetone phosphate; Cytidine monophosphate; NADPH; NADP; hexadec-2-enoyl-CoA; palmitoyl-CoA; hydron; water; phosphate; PA(16:0/16:1(9Z)); CL(14:0/14:0/15:0/27:1(9Z)); 1-MLCL(0:0/14:0/14:0/15:0); 2-MLCL(14:0/14:0/15:0/0:0); CDP-DG(14:0/14:0); CDP-DG(15:0/27:1(9Z)); PA(14:0/14:0); PG(14:0/14:0); Glycerone phosphate; PGP(14:0/14:0)